A KEGG organism pathway
Organism: Halomonas sp. A020 (Prokaryotes > Bacteria > other Gammaproteobacteria > Halomonas)
Derived from the reference map by orthology, which does not show that the pathway is active here.

Reaction sequence 1 (genes listed for only part of it):
Step 1: L-Glutamate => 4-Aminobutanoate. Reaction R00261. No gene is listed for this step.
Step 2: 4-Aminobutanoate <=> Succinate semialdehyde. 4-Aminobutanoate + 2-Oxoglutarate <=> Succinate semialdehyde + L-Glutamate (R01648, EC 2.6.1.19). Catalysed by 4-aminobutyrate aminotransferase / (S)-3-amino-2-methylpropionate transaminase / 5-aminovalerate transaminase: HaloA020_07640, gabT (HaloA020_18720).
Step 3: Succinate semialdehyde => Succinate. Succinate semialdehyde + NAD+ + H2O <=> Succinate + NADH + H+ (R00713, EC 1.2.1.16). Catalysed by succinate-semialdehyde dehydrogenase / glutarate-semialdehyde dehydrogenase: HaloA020_02150, gabD_2 (HaloA020_07650), davD (HaloA020_31540). Alternatively: Succinate semialdehyde + NADP+ + H2O <=> Succinate + NADPH + H+ (R00714, EC 1.2.1.16, 1.2.1.79). Catalysed by succinate-semialdehyde dehydrogenase / glutarate-semialdehyde dehydrogenase: HaloA020_02150, gabD_2, davD.

Reaction sequence 2 (genes listed for only part of it):
Step 1: Acetyl-CoA <=> Acetoacetyl-CoA. 2 Acetyl-CoA <=> CoA + Acetoacetyl-CoA (R00238, EC 2.3.1.9). Catalysed by acetyl-CoA C-acetyltransferase: atoB (HaloA020_15270), HaloA020_24780, HaloA020_24960.
Step 2: Acetoacetyl-CoA + Acetyl-CoA => (S)-3-Hydroxy-3-methylglutaryl-CoA. Reaction R01978. No gene is listed for this step.
Step 3: (S)-3-Hydroxy-3-methylglutaryl-CoA => Acetoacetate + Acetyl-CoA. (S)-3-Hydroxy-3-methylglutaryl-CoA <=> Acetyl-CoA + Acetoacetate (R01360, EC 4.1.3.4). Catalysed by hydroxymethylglutaryl-CoA lyase: HaloA020_08820, liuE (HaloA020_32510).
Step 4: Acetoacetate <=> (R)-3-Hydroxybutanoate. (R)-3-Hydroxybutanoate + NAD+ <=> Acetoacetate + NADH + H+ (R01361, EC 1.1.1.30). Catalysed by 3-hydroxybutyrate dehydrogenase: HaloA020_30860.
Step 5: From the product of step 3: Acetoacetate => Acetone. Reaction R01366. No gene is listed for this step.

Further reactions:
Acetoacetate <=> Acetoacetyl-CoA. Succinyl-CoA + Acetoacetate <=> Succinate + Acetoacetyl-CoA (R00410, EC 2.8.3.5). Catalysed by 3-oxoacid CoA-transferase subunit A: dhcA (HaloA020_30910); 3-oxoacid CoA-transferase subunit B: dhcB (HaloA020_30900).
Succinate <=> Fumarate. Quinone + Succinate <=> Hydroquinone + Fumarate (R02164, EC 1.3.5.1). Catalysed by succinate dehydrogenase flavoprotein subunit: sdhA (HaloA020_21920); succinate dehydrogenase iron-sulfur subunit: sdhB (HaloA020_21930); succinate dehydrogenase cytochrome b subunit: sdhC (HaloA020_21900); succinate dehydrogenase membrane anchor subunit: sdhD (HaloA020_21910).
(R)-Malate <=> Pyruvate. (R)-Malate + NAD+ <=> Pyruvate + CO2 + NADH + H+ (R00215, EC 1.1.1.83). Catalysed by tartrate dehydrogenase/decarboxylase / D-malate dehydrogenase: HaloA020_00570.
Pyruvate => (S)-2-Acetolactate. (S)-2-Acetolactate + CO2 <=> 2 Pyruvate (R00226, EC 2.2.1.6). Catalysed by acetolactate synthase I/II/III large subunit: ilvI (HaloA020_05750), HaloA020_06610; acetolactate synthase I/III small subunit: ilvH (HaloA020_05740).
(R)-Acetoin <=> (R,R)-Butane-2,3-diol. (R,R)-Butane-2,3-diol + NAD+ <=> (R)-Acetoin + NADH + H+ (R02946, EC 1.1.1.4). Catalysed by (R,R)-butanediol dehydrogenase / meso-butanediol dehydrogenase / diacetyl reductase: bdhA (HaloA020_26320).
Diacetyl => (R)-Acetoin. (R)-Acetoin + NAD+ <=> Diacetyl + NADH + H+ (R02855, EC 1.1.1.303). Catalysed by (R,R)-butanediol dehydrogenase / meso-butanediol dehydrogenase / diacetyl reductase: bdhA.
Crotonoyl-CoA => Butanoyl-CoA. Butanoyl-CoA + NAD+ <=> Crotonoyl-CoA + NADH + H+ (R01171, EC 1.3.1.44). Catalysed by enoyl-[acyl-carrier protein] reductase / trans-2-enoyl-CoA reductase (NAD+): fabV (HaloA020_01820).
Crotonoyl-CoA <=> (S)-3-Hydroxybutanoyl-CoA. (S)-3-Hydroxybutanoyl-CoA <=> Crotonoyl-CoA + H2O (R03026, EC 4.2.1.150, 4.2.1.17). Catalysed by short-chain-enoyl-CoA hydratase: crt (HaloA020_21280); 3-hydroxyacyl-CoA dehydrogenase / enoyl-CoA hydratase / 3-hydroxybutyryl-CoA epimerase / enoyl-CoA isomerase: fadB (HaloA020_25040).
(S)-3-Hydroxybutanoyl-CoA <=> Acetoacetyl-CoA. (S)-3-Hydroxybutanoyl-CoA + NAD+ <=> Acetoacetyl-CoA + NADH + H+ (R01975, EC 1.1.1.35). Catalysed by 3-hydroxyacyl-CoA dehydrogenase / enoyl-CoA hydratase / 3-hydroxybutyryl-CoA epimerase / enoyl-CoA isomerase: fadB; 3-hydroxyacyl-CoA dehydrogenase: HaloA020_28440.
(S)-3-Hydroxybutanoyl-CoA <=> Acetoacetyl-CoA. (S)-3-Hydroxybutanoyl-CoA + NADP+ <=> Acetoacetyl-CoA + NADPH + H+ (R01976, EC 1.1.1.157). Catalysed by 3-hydroxybutyryl-CoA dehydrogenase: hbd (HaloA020_21270), HaloA020_28330.
(S)-3-Hydroxybutanoyl-CoA <=> (R)-3-Hydroxybutanoyl-CoA (R03276, EC 5.1.2.3). Catalysed by 3-hydroxyacyl-CoA dehydrogenase / enoyl-CoA hydratase / 3-hydroxybutyryl-CoA epimerase / enoyl-CoA isomerase: fadB.
(R)-3-Hydroxybutanoyl-CoA <=> Acetoacetyl-CoA. (R)-3-Hydroxybutanoyl-CoA + NADP+ <=> Acetoacetyl-CoA + NADPH + H+ (R01977, EC 1.1.1.36). Catalysed by acetoacetyl-CoA reductase: phbB (HaloA020_15670).
(R)-3-Hydroxybutanoyl-CoA <=> Poly-beta-hydroxybutyrate. n (R)-3-Hydroxybutanoyl-CoA <=> Poly-beta-hydroxybutyrate + n CoA (R04254, EC 2.3.1.304). Catalysed by poly[(R)-3-hydroxyalkanoate] polymerase subunit PhaC: HaloA020_23570.
2-Hydroxyglutarate <=> 2-Hydroxyglutaryl-CoA. Acetyl-CoA + 2-Hydroxyglutarate <=> Acetate + 2-Hydroxyglutaryl-CoA (R04000, EC 2.8.3.12). Catalysed by glutaconate CoA-transferase, subunit A: HaloA020_10590; glutaconate CoA-transferase, subunit B: HaloA020_10580.
Glutaconyl-1-CoA => Crotonoyl-CoA. Glutaconyl-1-CoA <=> Crotonoyl-CoA + CO2 (R03028, EC 1.3.8.6, 7.2.4.5). Catalysed by carboxybiotin decarboxylase: oadB (HaloA020_19060).
meso-2,3-Butanediol <=> (S)-Acetoin. meso-2,3-Butanediol + NAD+ <=> (S)-Acetoin + NADH + H+ (R10504, EC 1.1.1.-). Catalysed by (R,R)-butanediol dehydrogenase / meso-butanediol dehydrogenase / diacetyl reductase: bdhA.

Other genes on the map:
HaloA020_04140

This pathway is Butanoate metabolism - Halomonas sp. A020.
KEGG pathway haaz00650
Class: Metabolism > Carbohydrate metabolism
